One subsystem of Model Exported from COBRA Toolbox (hzauzqy/Exogenous-Nutrients), a genome-scale metabolic model of Pseudomonas aeruginosa PAO1: 4 reactions and 3 genes.
The model file names no subsystems; reactions are grouped by the subsystem or pathway that their identifiers have in BiGG, VMH, KEGG or MetaCyc, so a group may be only a fragment of its pathway.

reaction | equation | compartment | EC | gene rule | PMID
5,6,7,8-Tetrahydrofolate:NADP+ oxidoreductase | NADP + Tetrahydrofolate ⇌ NADPH + H+ + Dihydrofolate | cytosol | 1.5.1.3 | folA [PA0350] | -
5-methyltetrahydrofolate:NAD+ oxidoreductase | NAD + 5-Methyltetrahydrofolate ⇌ NADH + H+ + 5-10-Methylenetetrahydrofolate | cytosol | 1.5.1.20 | metF [PA0430] | -
5,10-methylenetetrahydrofolate:NADP+ oxidoreductase | NADP + 5-10-Methylenetetrahydrofolate ⇌ NADPH + 5-10-Methenyltetrahydrofolate | cytosol | 1.5.1.5 | folD [PA1796] | -
5,10-Methenyltetrahydrofolate 5-hydrolase(decyclizing) | H2O + 5-10-Methenyltetrahydrofolate ⇌ H+ + 10-Formyltetrahydrofolate | cytosol | 3.5.4.9, 6.3.4.3 | folD [PA1796] | -

Subsystem: One carbon pool by folate